AGORA2 Staphylococcus aureus PPUKM 775 2009: Transport, extracellular (part 2 of 2)
Organism: Staphylococcus aureus PPUKM 775 2009
185 reactions and 138 genes.

reaction | equation | compartment | EC | gene rule | PMID
Glycine Reversible Transport via Proton Symport | Glycine [extracellular space] + H+ [extracellular space] ⇌ Glycine [cytosol] + H+ [cytosol] | several | - | 1235278.3.1683_7.peg or 1235278.3.2616_7.peg | -
H2O Transport via Diffusion | H2O [extracellular space] ⇌ H2O [cytosol] | several | - | - | -
h2s transport (diffusion) | Hydrogen sulfide [extracellular space] ⇌ Hydrogen sulfide [cytosol] | several | - | - | -
Heme transport via ABC system | ATP [cytosol] + H2O [cytosol] + Protoheme [extracellular space] → ADP [cytosol] + H+ [cytosol] + Protoheme [cytosol] + phosphate [cytosol] | several | 3.6.3.41 | C769_RS0111730 and (C769_RS0111735 or C769_RS0100530 or C769_RS0110700) and C769_RS0111725 | -
Mercury (Hg+2) ABC transporter | ATP [cytosol] + H2O [cytosol] + Hg2+ [cytosol] → ADP [cytosol] + H+ [cytosol] + Hg2+ [extracellular space] + phosphate [cytosol] | several | - | C769_RS0113610 | -
Transport of L-Histidine by Y+ Transporter | L-histidine [cytosol] ⇌ L-histidine [extracellular space] | several | - | 1235278.3.2492_16.peg | -
Hydroxymethylpyrimidine transport via ABC | 4-Amino-5-hydroxymethyl-2-methylpyrimidine [extracellular space] + ATP [cytosol] + H2O [cytosol] → 4-Amino-5-hydroxymethyl-2-methylpyrimidine [cytosol] + ADP [cytosol] + H+ [cytosol] + phosphate [cytosol] | several | - | 1235278.3.2105_29.peg | -
L-isoleucine reversible transport via proton symport | H+ [extracellular space] + L-isoleucine [extracellular space] ⇌ H+ [cytosol] + L-isoleucine [cytosol] | several | - | C769_RS0106520 or C769_RS0101460 or C769_RS0100875 | -
Transport of L-Isoleucine  via Sodium Symport | L-isoleucine [extracellular space] + Sodium [extracellular space] → L-isoleucine [cytosol] + Sodium [cytosol] | several | - | 1235278.3.301_27.peg | -
Inosine Transport in via Proton Symport, Reversible | H+ [extracellular space] + Inosine [extracellular space] ⇌ H+ [cytosol] + Inosine [cytosol] | several | - | C769_RS0102795 | -
Lactose transport via PEP:Pyr PTS | Lactose [extracellular space] + Phosphoenolpyruvate [cytosol] → Lactose 6-phosphate [cytosol] + Pyruvate [cytosol] | several | 2.8.3.1 | C769_RS0111800 or C769_RS0111805 or C769_RS0111800 | -
L-leucine reversible transport via proton symport | H+ [extracellular space] + L-leucine [extracellular space] ⇌ H+ [cytosol] + L-leucine [cytosol] | several | - | C769_RS0106520 or C769_RS0101460 or C769_RS0100875 | -
Transport of L-Leucine via Sodium Symport | L-leucine [extracellular space] + Sodium [extracellular space] → L-leucine [cytosol] + Sodium [cytosol] | several | - | 1235278.3.301_27.peg | -
L-lysine transport out via proton antiport (cytoplasm to extracellular) | H+ [extracellular space] + L-lysine [cytosol] → H+ [cytosol] + L-lysine [extracellular space] | several | - | C769_RS0104270 | -
L-Lactate Reversible Transport via Proton Symport | H+ [extracellular space] + L-lactate [extracellular space] ⇌ H+ [cytosol] + L-lactate [cytosol] | several | - | C769_RS0100505 or C769_RS0112675 | -
na1[c]/malate symporter | L-malate [extracellular space] + Sodium [extracellular space] ⇌ L-malate [cytosol] + Sodium [cytosol] | several | - | C769_RS0114380 | -
L-malate reversible transport via proton symport | H+ [extracellular space] + L-malate [extracellular space] ⇌ H+ [cytosol] + L-malate [cytosol] | several | - | C769_RS0114380 | -
maltohexaose transport via ABC system | ATP [cytosol] + H2O [cytosol] + Maltohexaose [extracellular space] → ADP [cytosol] + H+ [cytosol] + Maltohexaose [cytosol] + phosphate [cytosol] | several | - | C769_RS0100975 or C769_RS0100980 or C769_RS0100965 or C769_RS0100970 | -
Maltotriose transport via ABC system | ATP [cytosol] + H2O [cytosol] + maltotriose [extracellular space] → ADP [cytosol] + H+ [cytosol] + maltotriose [cytosol] + phosphate [cytosol] | several | 3.6.3 | C769_RS0100980 and C769_RS0100965 and C769_RS0100975 and C769_RS0100970 | -
maltose transport via ABC system | ATP [cytosol] + H2O [cytosol] + Maltose [extracellular space] → ADP [cytosol] + H+ [cytosol] + Maltose [cytosol] + phosphate [cytosol] | several | 3.6.3.19 | C769_RS0100965 or C769_RS0100965 or (C769_RS0100980 and C769_RS0100970 and C769_RS0100975) | -
maltose transport via PEP:Pyr PTS | Maltose [extracellular space] + Phosphoenolpyruvate [cytosol] → Maltose 6-phosphate [cytosol] + Pyruvate [cytosol] | several | - | C769_RS0110475 and unknown gene and C769_RS0101120 and C769_RS0101120 | -
Mannose-6-phosphate transport via phosphate antiport | D-Mannose 6-phosphate [extracellular space] + 2 phosphate [cytosol] → D-Mannose 6-phosphate [cytosol] + 2 phosphate [extracellular space] | several | - | C769_RS0101005 | -
mannose transport via ABC transporter | ATP [cytosol] + H2O [cytosol] + D-Mannose [extracellular space] → ADP [cytosol] + H+ [cytosol] + D-Mannose [cytosol] + phosphate [cytosol] | several | - | - | -
D-mannose transport via PEP:Pyr PTS | D-Mannose [extracellular space] + Phosphoenolpyruvate [cytosol] → D-Mannose 6-phosphate [cytosol] + Pyruvate [cytosol] | several | - | C769_RS0114120 and C769_RS0114120 and unknown gene and C769_RS0110475 and C769_RS0114120 | -
L-methionyl-L-alanine transport via ABC system | ATP [cytosol] + H2O [cytosol] + L-methionyl-L-alanine [extracellular space] → ADP [cytosol] + H+ [cytosol] + L-methionyl-L-alanine [cytosol] + phosphate [cytosol] | several | - | (C769_RS0104730 or C769_RS0104750) or (C769_RS0104720 or C769_RS0104760) or (C769_RS0104745 or C769_RS0104725) or C769_RS0113170 or (C769_RS0104740 or C769_RS0101095 or C769_RS0104735) | -
D-methionine transport via ABC system | ATP [cytosol] + H2O [cytosol] + D-Methionine [extracellular space] → ADP [cytosol] + H+ [cytosol] + D-Methionine [cytosol] + phosphate [cytosol] | several | - | (C769_RS0104335 or C769_RS0102450) and unknown gene and (C769_RS0102455 or C769_RS0104340) | -
L-methionine S-oxide transport via ABC system | ATP [cytosol] + H2O [cytosol] + L-Methionine Sulfoxide [extracellular space] → ADP [cytosol] + H+ [cytosol] + L-Methionine Sulfoxide [cytosol] + phosphate [cytosol] | several | - | (C769_RS0104340 or C769_RS0102455) and unknown gene and (C769_RS0102450 or C769_RS0104335) | -
L-methionine R-oxide transport via ABC system | ATP [cytosol] + H2O [cytosol] + L-methionine-R-sulfoxide [extracellular space] → ADP [cytosol] + H+ [cytosol] + L-methionine-R-sulfoxide [cytosol] + phosphate [cytosol] | several | - | (C769_RS0102455 or C769_RS0104340) and unknown gene and (C769_RS0104335 or C769_RS0102450) | -
L-methionine transport via ABC system | ATP [cytosol] + H2O [cytosol] + L-methionine [extracellular space] → ADP [cytosol] + H+ [cytosol] + L-methionine [cytosol] + phosphate [cytosol] | several | - | 1235278.3.2882_28.peg or 1235278.3.2884_26.peg or 1235278.3.509_23.peg or 1235278.3.511_25.peg or 1235278.3.891_23.peg or 1235278.3.893_25.peg | -
L-methionine reversible transport via proton symport | H+ [extracellular space] + L-methionine [extracellular space] ⇌ H+ [cytosol] + L-methionine [cytosol] | several | - | 1235278.3.2502.peg | -
Menaquinone Secretion/ Uptake (Menaquinone 8) | Menaquinone 8 [cytosol] ⇌ Menaquinone 8 [extracellular space] | several | - | - | -
mannitol transport via PEP:Pyr PTS | D-Mannitol [extracellular space] + Phosphoenolpyruvate [cytosol] → D-Mannitol 1-phosphate [cytosol] + Pyruvate [cytosol] | several | - | C769_RS0111635 and unknown gene and C769_RS0110475 and C769_RS0111645 and C769_RS0111635 | -
manganese transport via ABC system | ATP [cytosol] + H2O [cytosol] + Mn2+ [extracellular space] → ADP [cytosol] + H+ [cytosol] + Mn2+ [cytosol] + phosphate [cytosol] | several | 3.6.3.35 | C769_RS0103410 and unknown gene and C769_RS0103415 and C769_RS0103405 | -
manganese transport in via proton symport | H+ [extracellular space] + Mn2+ [extracellular space] → H+ [cytosol] + Mn2+ [cytosol] | several | - | C769_RS0104935 | -
Menaquinone 7 secretion | Menaquinone 7 [cytosol] → Menaquinone 7 [extracellular space] | several | - | - | -
Nicotinic acid transport by proton symport reversible | H+ [cytosol] + Nicotinate [cytosol] ⇌ H+ [extracellular space] + Nicotinate [extracellular space] | several | - | - | -
sodium transport out via proton antiport | H+ [extracellular space] + Sodium [cytosol] → H+ [cytosol] + Sodium [extracellular space] | several | - | (C769_RS0103400 or C769_RS0113035 or C769_RS0104830) or ((C769_RS0104830 or C769_RS0113035 or C769_RS0103400) and unknown gene) | -
Nicotinamide transport by proton symport reversible | H+ [cytosol] + Nicotinamide [cytosol] ⇌ H+ [extracellular space] + Nicotinamide [extracellular space] | several | - | - | -
Transport of Ammonium ion | Ammonium [extracellular space] ⇌ Ammonium [cytosol] | several | 3.2.1.18 | - | -
nickel transport via ABC system | ATP [cytosol] + H2O [cytosol] + nickel [extracellular space] → ADP [cytosol] + H+ [cytosol] + nickel [cytosol] + phosphate [cytosol] | several | 3.6.3.24 | C769_RS0114395 | -
nitrate transport in via proton symport | H+ [extracellular space] + Nitrate [extracellular space] → H+ [cytosol] + Nitrate [cytosol] | several | - | C769_RS0112775 | -
nitrate transport in via nitrite antiport | Nitrite [cytosol] + Nitrate [extracellular space] → Nitrite [extracellular space] + Nitrate [cytosol] | several | - | 1235278.3.2566_9.peg | -
O2 transport in via diffusion | O2 [extracellular space] → O2 [cytosol] | several | - | - | -
Octadecanoate transport via proton symport | H+ [extracellular space] + octadecanoate (n-C18:0) [extracellular space] → H+ [cytosol] + octadecanoate (n-C18:0) [cytosol] | several | - | - | -
Lead (Pb+2) ABC transporter | ATP [cytosol] + H2O [cytosol] + Lead [cytosol] → ADP [cytosol] + H+ [cytosol] + Lead [extracellular space] + phosphate [cytosol] | several | - | C769_RS0113610 | -
pimelate transport via diffusion, reversible | Pimelate [extracellular space] ⇌ Pimelate [cytosol] | several | - | - | -
phosphate transport via ABC system | ATP [cytosol] + H2O [cytosol] + phosphate [extracellular space] → ADP [cytosol] + H+ [cytosol] + 2 phosphate [cytosol] | several | 3.6.3.27 | C769_RS0106425 and C769_RS0106415 and C769_RS0106420 and C769_RS0106430 | -
PIt6b irreversible | H+ [extracellular space] + phosphate [extracellular space] → H+ [cytosol] + phosphate [cytosol] | several | - | C769_RS0103565 | -
PIt7ir | 3 Sodium [extracellular space] + phosphate [extracellular space] → 3 Sodium [cytosol] + phosphate [cytosol] | several | - | C769_RS0100490 | -
Pantothenate sodium symporter | Sodium [extracellular space] + (R)-Pantothenate [extracellular space] → Sodium [cytosol] + (R)-Pantothenate [cytosol] | several | - | 1235278.3.1889_1.peg | -
Diphosphate export via proton symport | H+ [cytosol] + Diphosphate [cytosol] → H+ [extracellular space] + Diphosphate [extracellular space] | several | - | C769_RS0103565 | -
Transport of Proline via Pat4 | L-proline [extracellular space] ⇌ L-proline [cytosol] | several | - | C769_RS0103070 | -
L proline transport in via proton symport | H+ [extracellular space] + L-proline [extracellular space] → H+ [cytosol] + L-proline [cytosol] | several | - | C769_RS0103070 | -
Na+/Proline-L Symporter | Sodium [extracellular space] + L-proline [extracellular space] → Sodium [cytosol] + L-proline [cytosol] | several | - | C769_RS0109360 | -
Putrescine-ABC transport | ATP [cytosol] + H2O [cytosol] + Putrescine [extracellular space] → ADP [cytosol] + H+ [cytosol] + phosphate [cytosol] + Putrescine [cytosol] | several | 3.6.3.31 | C769_RS0104905 and unknown gene and C769_RS0104910 and C769_RS0104920 and C769_RS0104915 and unknown genes | -
riboflavin transport in via proton symport reversible | H+ [extracellular space] + Riboflavin [extracellular space] ⇌ H+ [cytosol] + Riboflavin [cytosol] | several | - | C769_RS0106895 | -
salicin transport via PEP:Pyr PTS | Phosphoenolpyruvate [cytosol] + Salicin [extracellular space] → Pyruvate [cytosol] + Salicin 6-phosphate [cytosol] | several | - | unknown genes and C769_RS0110475 and unknown gene | -
D sorbitol transport via PEPPyr PTS | Phosphoenolpyruvate [cytosol] + D-glucitol [extracellular space] → Pyruvate [cytosol] + D-Sorbitol 6-phosphate [cytosol] | several | - | unknown genes and C769_RS0110475 and unknown gene | -
L-serine reversible transport via proton symport | H+ [extracellular space] + L-serine [extracellular space] ⇌ H+ [cytosol] + L-serine [cytosol] | several | - | C769_RS0108180 or C769_RS0113030 | -
sulfate transport in via proton symport | H+ [extracellular space] + sulfate [extracellular space] ⇌ H+ [cytosol] + sulfate [cytosol] | several | - | - | -
spermidine transport via ABC system | ATP [cytosol] + H2O [cytosol] + Spermidine [extracellular space] → ADP [cytosol] + H+ [cytosol] + phosphate [cytosol] + Spermidine [cytosol] | several | 3.6.3.31 | unknown gene and C769_RS0104915 and unknown genes and C769_RS0104920 and C769_RS0104910 and C769_RS0104905 | -
succinate transport via proton symport | H+ [extracellular space] + Succinate [extracellular space] ⇌ H+ [cytosol] + Succinate [cytosol] | several | - | - | -
sucrose transport via PEP:Pyr PTS | Phosphoenolpyruvate [cytosol] + Sucrose [extracellular space] → Pyruvate [cytosol] + Sucrose 6-phosphate [cytosol] | several | 2.7.1.69 | C769_RS0112730 and C769_RS0110475 and unknown gene and C769_RS0112730 | -
Thymidine Transport in via Proton Symport Reversible | H+ [extracellular space] + Thymidine [extracellular space] ⇌ H+ [cytosol] + Thymidine [cytosol] | several | - | C769_RS0102795 | -
Thymidine Transport in via Sodium Symport | Sodium [extracellular space] + Thymidine [extracellular space] → Sodium [cytosol] + Thymidine [cytosol] | several | - | C769_RS0101495 | -
thiamine transport via ABC system | ATP [cytosol] + H2O [cytosol] + Thiamin [extracellular space] → ADP [cytosol] + H+ [cytosol] + phosphate [cytosol] + Thiamin [cytosol] | several | - | - | -
Thiamine Transprot (Passive - Red Blood Cell) | Thiamin [extracellular space] ⇌ Thiamin [cytosol] | several | - | - | -
Trimethylamine N-oxide transport via proton symport, reversible | H+ [extracellular space] + Trimethylamine N-oxide [extracellular space] ⇌ H+ [cytosol] + Trimethylamine N-oxide [cytosol] | several | - | - | -
Trimethylamine transport via proton symport, reversible | H+ [extracellular space] + trimethylamine [extracellular space] ⇌ H+ [cytosol] + trimethylamine [cytosol] | several | - | - | -
trehalose transport via PEP:Pyr PTS | Phosphoenolpyruvate [cytosol] + Trehalose [extracellular space] → Pyruvate [cytosol] + alpha,alpha-Trehalose 6-phosphate [cytosol] | several | 2.7.1.69 | C769_RS0102510 and unknown gene and C769_RS0110475 and C769_RS0102510 | -
uracil transport in via proton symport | H+ [extracellular space] + uracil [extracellular space] → H+ [cytosol] + uracil [cytosol] | several | - | C769_RS0105420 | -
Urea Transport via Facilitate Diffusion | Urea [extracellular space] ⇌ Urea [cytosol] | several | - | C769_RS0112270 | -
Uridine Transport in via Proton Symport Reversible | H+ [extracellular space] + Uridine [extracellular space] ⇌ H+ [cytosol] + Uridine [cytosol] | several | - | C769_RS0102795 | -
Uridine Transport in via Sodium Symport | Sodium [extracellular space] + Uridine [extracellular space] → Sodium [cytosol] + Uridine [cytosol] | several | - | C769_RS0101495 | -
L-valine reversible transport via proton symport | H+ [extracellular space] + L-valine [extracellular space] ⇌ H+ [cytosol] + L-valine [cytosol] | several | - | C769_RS0106520 or C769_RS0101460 or C769_RS0100875 | -
L-Valine Transport in via Sodium Symport | Sodium [extracellular space] + L-valine [extracellular space] → Sodium [cytosol] + L-valine [cytosol] | several | - | 1235278.3.301_27.peg | -
xanthine transport in via proton symport | H+ [extracellular space] + Xanthine [extracellular space] → H+ [cytosol] + Xanthine [cytosol] | several | - | 1235278.3.428.peg | -
zinc transport via ABC system | ATP [cytosol] + H2O [cytosol] + Zinc [extracellular space] → ADP [cytosol] + H+ [cytosol] + phosphate [cytosol] + Zinc [cytosol] | several | 3.6.3.5 | unknown gene and C769_RS0107480 and C769_RS0107485 | -
Major Facilitator (Mfs) Tcdb:2.A.18.6.3 | L-glutamate [extracellular space] + Sodium [extracellular space] → L-glutamate [cytosol] + Sodium [cytosol] | several | - | C769_RS0112560 | -
Free Diffusion | formaldehyde [extracellular space] ⇌ formaldehyde [cytosol] | several | - | - | -
Y+Lat2 Utilized Transport | L-arginine [extracellular space] + Ornithine [cytosol] ⇌ L-arginine [cytosol] + Ornithine [extracellular space] | several | - | 1235278.3.1080.peg or 1235278.3.2831.peg | -
Major Facilitator(MFS) TCDB:2.A.1.14.6 | Chloride [extracellular space] ⇌ Chloride [cytosol] | several | - | - | -
7-Aminoclonazepam transport, reversible, hypothetical reaction | 7-Aminoclonazepam [extracellular space] ⇌ 7-Aminoclonazepam [cytosol] | several | - | - | -
7-Amino Nitrozepam transport, reversible, hypothetical reaction | 7-Amino Nitrozepam [extracellular space] ⇌ 7-Amino Nitrozepam [cytosol] | several | - | - | -
Chloramphenicol transport, reversible, hypothetical reaction | Chloramphenicol [extracellular space] ⇌ Chloramphenicol [cytosol] | several | - | - | -
Clonazepam transport, reversible, hypothetical reaction | Clonazepam [extracellular space] ⇌ Clonazepam [cytosol] | several | - | - | -
Nitrosochloramphenicol transport, reversible, hypothetical reaction | Nitrosochloramphenicol [extracellular space] ⇌ Nitrosochloramphenicol [cytosol] | several | - | - | -
Nitrazepam transport, reversible, hypothetical reaction | Nitrazepam, Benzalin, Neozepam [extracellular space] ⇌ Nitrazepam, Benzalin, Neozepam [cytosol] | several | - | - | -
Adenosylcobalamin transport via ABC system | Adenosylcobalamin [extracellular space] + ATP [cytosol] + H2O [cytosol] → Adenosylcobalamin [cytosol] + ADP [cytosol] + H+ [cytosol] + phosphate [cytosol] | several | - | 1235278.3.2354_55.peg or 1235278.3.679_55.peg | -
Release of B12 by SIMPle Diffusion | Adenosylcobalamin [cytosol] → Adenosylcobalamin [extracellular space] | several | - | - | -
Cob(1)alamin transport via ABC system | ATP [cytosol] + Cob(I)alamin [extracellular space] + H2O [cytosol] → ADP [cytosol] + Cob(I)alamin [cytosol] + H+ [cytosol] + phosphate [cytosol] | several | 3.6.3.33 | - | -
Cobalamin secretion | Cob(I)alamin [cytosol] → Cob(I)alamin [extracellular space] | several | - | - | -
Copper transport via ABC system | ATP [cytosol] + Cu2+ [extracellular space] + H2O [cytosol] → ADP [cytosol] + Cu2+ [cytosol] + H+ [cytosol] + phosphate [cytosol] | several | 3.6.3.4 | C769_RS0113610 | -
Copper export via ATPase | ATP [cytosol] + Cu2+ [cytosol] + H2O [cytosol] → ADP [cytosol] + Cu2+ [extracellular space] + H+ [cytosol] + phosphate [cytosol] | several | 3.6.3, 3.6.3.4 | C769_RS0113610 | -
H+/K+ Gastric/Non-Gastric P-ATPase And ABC ATPase | ATP [cytosol] + H2O [cytosol] + potassium [extracellular space] → ADP [cytosol] + H+ [extracellular space] + potassium [cytosol] + phosphate [cytosol] | several | 3.6.3.10, 3.6.3.12 | C769_RS0111255 or C769_RS0111260 or C769_RS0111250 | -
potassium transport via uniport reversible (facilitated diffusion) | potassium [extracellular space] ⇌ potassium [cytosol] | several | - | - | -
potassium proton antiporter irreversible | H+ [extracellular space] + potassium [cytosol] → H+ [cytosol] + potassium [extracellular space] | several | - | C769_RS0110455 | -
ammonium transport out via K+ antiport | potassium [cytosol] + Ammonium [extracellular space] → potassium [extracellular space] + Ammonium [cytosol] | several | - | C769_RS0109915 | -
magnesium transport via ABC system | ATP [cytosol] + H2O [cytosol] + magnesium [extracellular space] → ADP [cytosol] + H+ [cytosol] + magnesium [cytosol] + phosphate [cytosol] | several | 3.6.3.2 | - | -
magnesium transport in/out via permease (no H+) | magnesium [cytosol] ⇌ magnesium [extracellular space] | several | - | C769_RS0112570 or C769_RS0112725 | -
D-ribose transport out via ABC system | ATP [cytosol] + H2O [cytosol] + D-ribose [cytosol] → ADP [cytosol] + H+ [cytosol] + phosphate [cytosol] + D-ribose [extracellular space] | several | - | unknown genes and C769_RS0101260 | -
D-ribose transport via ABC system | ATP [cytosol] + H2O [cytosol] + D-ribose [extracellular space] → ADP [cytosol] + H+ [cytosol] + phosphate [cytosol] + D-ribose [cytosol] | several | 3.6.3.17 | (unknown gene and C769_RS0101260 and unknown genes or C769_RS0101265 | -